Bile acid metabolism in Bacteroides sp. 4_3_47FAA
Subsystem of AGORA 1.03 Bacteroides sp. 4_3_47FAA, a genome-scale metabolic model of Bacteroides sp. 4_3_47FAA. It holds 4 reactions and 1 gene.

reaction | equation | compartment | EC | gene rule | PMID
GCDCHOLBHSe: Glycochenodeoxycholate hydrolysis by bile salt hydrolase (EC 3.5.1.24) | glycochenodeoxycholate + H2O => chenodeoxycholate + Glycine + H+ | extracellular space | - | 457394.3.peg.4377 | -
GCHOLBHSe: Glycocholate hydrolysis by bile salt hydrolase (EC 3.5.1.24) | glycocholate + H2O => Cholate + Glycine + H+ | extracellular space | - | 457394.3.peg.4377 | -
TCDCHOLBHSe: Taurochenodeoxycholate hydrolysis by bile salt hydrolase (EC 3.5.1.24, EC 3.5.1.74) | H2O + taurochenodeoxycholate => chenodeoxycholate + H+ + Taurine | extracellular space | - | 457394.3.peg.4377 | -
TCHOLBHSe: Taurocholate hydrolysis by bile salt hydrolase (EC 3.5.1.24) | H2O + taurocholate => Cholate + H+ + Taurine | extracellular space | - | 457394.3.peg.4377 | -